# De Novo Triacylglycerol Biosynthesis TG(19:0/a-21:0/16:0) (SMP0033452, PW034354)

Organism: Homo sapiens
Category: Metabolic

## Summary
A triglyceride (TG, triacylglycerol, TAG, or triacylglyceride) is an ester derived from glycerol and three fatty acids. Triglycerides are the main constituents of body fat in humans and other animals, as well as vegetable fat. They are also present in the blood to enable the bidirectional transference of adipose fat and blood glucose from the liver, and are a major component of human skin oils. (Wikipedia) De novo biosynthesis of triglycerides is also known as the phosphatidic acid pathway, and it is mainly associated with the liver and adipose tissue. All membrane-localized enzymes are coloured dark green in the image. First, dihydroxyacetone phosphate (or glycerone phosphate) from glycolysis is used by the cytosolic enzyme glycerol-3-phosphate dehydrogenase [NAD(+)] to synthesize sn-glycerol 3-phosphate. Second, the mitochondrial outer membrane enzyme glycerol-3-phosphate acyltransferase esterifies an acyl-group to the sn-1 position of sn-glycerol 3-phosphate to form 1-acyl-sn-glycerol 3-phosphate (lysophosphatidic acid or LPA). The next three steps are localized to the endoplasmic reticulum membrane. The enzyme 1-acyl-sn-glycerol-3-phosphate acyltransferase converts LPA into phosphatidic acid (1,2-diacyl-sn-glycerol 3-phosphate) by esterifying an acyl-group to the sn-2 position of the glycerol backbone. Next, magnesium-dependent phosphatidate phosphatase catalyzes the conversion of phosphatidic acid into diacylglycerol. Last, the enzyme diacylglycerol O-acyltransferase synthesizes triacylglycerol from diacylglycerol and a fatty acyl-CoA.

## Reactions and transport
1. NADH + Dihydroxyacetone phosphate + Hydrogen Ion => NAD + Glycerol 3-phosphate; catalyst: Glycerol-3-phosphate dehydrogenase [NAD(+)], cytoplasmic (GPD1)
2. Nonadecanoyl-CoA + Glycerol 3-phosphate => Coenzyme A + LPA(19:0/0:0); catalyst: Glycerol-3-phosphate acyltransferase 1, mitochondrial (GPAM)
3. Anteisoheneicosanoyl-CoA + LPA(19:0/0:0) => Coenzyme A + PA(19:0/a-21:0); catalyst: 1-acyl-sn-glycerol-3-phosphate acyltransferase alpha (AGPAT1)
4. Water + PA(19:0/a-21:0) => DG(19:0/a-21:0/0:0) + Phosphate; catalyst: Phosphatidate phosphatase LPIN1 (LPIN1)
5. DG(19:0/a-21:0/0:0) + Palmityl-CoA => TG(19:0/a-21:0/16:0) + Coenzyme A; catalyst: Diacylglycerol O-acyltransferase 1 (DGAT1)

## Linked pathways
Glycolysis via Dihydroxyacetone phosphate

## Proteins
Glycerol-3-phosphate acyltransferase 1, mitochondrial (GPAM, Q9HCL2); Glycerol-3-phosphate dehydrogenase [NAD(+)], cytoplasmic (GPD1, P21695); 1-acyl-sn-glycerol-3-phosphate acyltransferase alpha (AGPAT1, Q99943); Diacylglycerol O-acyltransferase 1 (DGAT1, O75907); Phosphatidate phosphatase LPIN1 (LPIN1, Q14693)

## Metabolites
Anteisoheneicosanoyl-CoA; Coenzyme A; DG(19:0/a-21:0/0:0); Dihydroxyacetone phosphate; Glycerol 3-phosphate; Hydrogen Ion; LPA(19:0/0:0); NAD; NADH; Nonadecanoyl-CoA; PA(19:0/a-21:0); Palmityl-CoA; Phosphate; TG(19:0/a-21:0/16:0); Water

## References
PMID 18238778, PMID 21873652, PMID 16214399, PMID 8944226, PMID 24549054, PMID 7772607, PMID 14702039, PMID 17974005